Citrate cycle (TCA cycle) in an organism or community that the file does not name
Subsystem of engineered_iNovo (GLBRC/iNovo), a genome-scale metabolic model of an organism or community that the file does not name. It holds 11 reactions and 15 genes.
The model file names no subsystems; reactions are grouped by the subsystem or pathway that their identifiers have in BiGG, VMH, KEGG or MetaCyc, so a group may be only a fragment of its pathway.

1. oxalosuccinate carboxy-lyase (2-oxoglutarate-forming) (R00268)
   Oxalosuccinate <-> 2-Oxoglutarate + Carbon dioxide  (cytosol)
   Genes: Saro_1282

2. 2-oxoglutarate:ferredoxin oxidoreductase (decarboxylating) (R01197)
   2 oxidized ferredoxin + 2-Oxoglutarate + CoA -> 2 reduced ferredoxin + Succinyl-CoA + Carbon dioxide + 2 H+  (cytosol)
   Genes: Saro_1757 or Saro_1758

3. Succinate:CoA ligase (ADP-forming) (R00405)
   ATP + Succinate + CoA <-> ADP + Orthophosphate + Succinyl-CoA  (cytosol)
   Genes: Saro_1181 or Saro_3170

4. (S)-malate:NAD+ oxidoreductase (R00342)
   (S)-Malate + NAD+ <-> Oxaloacetate + NADH + H+  (cytosol)
   Genes: Saro_1182

5. acetyl-CoA:oxaloacetate C-acetyltransferase (thioester-hydrolysing) (R00352)
   Acetyl-CoA + ADP + Orthophosphate + Oxaloacetate -> ATP + Citrate + CoA  (cytosol)
   Genes: Saro_2032

6. citrate hydro-lyase (cis-aconitate-forming) (R01325)
   Citrate <-> cis-Aconitate + water  (cytosol)
   Genes: Saro_0425

7. isocitrate hydro-lyase (cis-aconitate-forming) (R01900)
   Isocitrate <-> cis-Aconitate + water  (cytosol)
   Genes: Saro_0425

8. pyruvic carboxylase (R00344)
   ATP + Pyruvate + Bicarbonate + H+ -> ADP + Orthophosphate + Oxaloacetate  (cytosol)
   Genes: nan

9. (S)-malate hydro-lyase (fumarate-forming) (R01082)
   (S)-Malate <-> Fumarate + water  (cytosol)
   Genes: Saro_0188 or Saro_1696

10. succinate:quinone oxidoreductase1 (R02164a)
   Ubiquinone-10 + Succinate <-> Ubiquinone-10, reduced + Fumarate  (cytosol)
   Genes: Saro_1744 or Saro_1745 or Saro_1746 or Saro_2322

11. Isocitrate:NADP+ oxidoreductase (decarboxylating) (R01899)
   Isocitrate + NAD+ -> 2-Oxoglutarate + Carbon dioxide + NADH + H+  (cytosol)
   Genes: Saro_1282

Genes: Saro_1282, Saro_1182, nan, Saro_2032, Saro_1181, Saro_3170, Saro_0188, Saro_1696, Saro_1757, Saro_1758, Saro_0425, Saro_1744, Saro_1745, Saro_1746, Saro_2322